One subsystem of AGORA 1.03 Shigella dysenteriae Sd197, a genome-scale metabolic model of Shigella dysenteriae Sd197: 16 reactions and 11 genes.

1. Cobinamide adenyltransferase, EC 2.5.1.17
   ATP + Cobinamide + proton <=> Adenosyl cobinamide + triphosphate(5-)  (cytosol)
   Genes: g.231.peg.548

2. Adenosyl cobinamide kinase, EC 2.7.1.156
   Adenosyl cobinamide + ATP => Adenosyl cobinamide phosphate + ADP + proton  (cytosol)
   Genes: g.231.peg.1583 or g.231.peg.483

3. Adenosyl cobinamide phosphate guanyltransferase, EC 2.7.7.62
   Adenosyl cobinamide phosphate + GTP + proton => Adenosine-GDP-cobinamide + Diphosphate  (cytosol)
   Genes: 300267.13.peg.2710

4. Adenosylcobalamin 5-phosphate synthase, EC 2.7.8.26
   Adenosine-GDP-cobinamide + N1-(alpha-D-ribosyl)-5,6-dimethylbenzimidazole => Adenosylcobalamin + GMP + proton  (cytosol)
   Genes: 300267.13.peg.2711

5. Adenosyl cobinamide kinase (GTP)
   Adenosyl cobinamide + GTP => Adenosyl cobinamide phosphate + GDP + proton  (cytosol)
   Genes: g.231.peg.1583 or g.231.peg.483

6. precorrin-8X methylmutase, EC 5.4.99.60
   cobalt-precorrin 8 <=> Cobyrinate  (cytosol)
   Genes: g.231.peg.5100

7. Oxygen Independent coproporphyrinogen-III oxidase, EC 1.3.98.3, 1.3.99.22
   2 S-Adenosyl-L-methionine + Coproporphyrinogen III => 2 carbon dioxide + 2 5-Deoxyadenosine + 2 L-methionine + Protoporphyrinogen IX  (cytosol)
   Genes: g.231.peg.3009

8. protoporphyrinogen oxidase (anaerobic), EC 1.3.3.4
   3 Fumarate + Protoporphyrinogen IX => Protoporphyrin + 3 Succinate  (cytosol)
   Genes: g.231.peg.3776

9. cob(II)yrinic acid a,c-diamide reductase
   2 Cob(II)yrinate a,c diamide + Nicotinamide adenine dinucleotide - reduced => 2 Cob(I)yrinate a,c diamide + proton + Nicotinamide adenine dinucleotide  (cytosol)
   Genes: 300267.13.peg.1589

10. cob(I)yrinic acid a,c-diamide adenosyltransferase, EC 2.5.1.17
   ATP + Cob(I)yrinate a,c diamide + proton => Adenosyl cobyrinate diamide + triphosphate(5-)  (cytosol)
   Genes: 300267.13.peg.1589

11. precorrin-8X methylmutase, EC 5.4.99.61
   proton + Precorrin 8 => Hydrogenobyrinate  (cytosol)
   Genes: g.231.peg.5100

12. alpha-ribazole 5-phosphate phosphatase, EC 3.1.3.73
   N1-(5-Phospho-alpha-D-ribosyl)-5,6-dimethylbenzimidazole + Water => hydrogenphosphate + N1-(alpha-D-ribosyl)-5,6-dimethylbenzimidazole  (cytosol)
   Genes: g.231.peg.5347

13. S adenosyl L methionine uroporphyrinogen III C methyltransferase
   S-Adenosyl-L-methionine + Uroporphyrinogen III <=> S-Adenosyl-L-homocysteine + proton + Precorrin 1  (cytosol)
   Genes: g.231.peg.3742

14. S adenosyl L methionine precorrin 1 C methyltransferase
   S-Adenosyl-L-methionine + Precorrin 1 <=> S-Adenosyl-L-homocysteine + dihydrosirohydrochlorin  (cytosol)
   Genes: g.231.peg.3742

15. sirohydrochlorin dehydrogenase (NAD), EC 1.3.1.76
   dihydrosirohydrochlorin + Nicotinamide adenine dinucleotide => proton + Nicotinamide adenine dinucleotide - reduced + sirohydrochlorin  (cytosol)
   Genes: unknown gene

16. sirohydrochlorin ferrochelatase, EC 4.99.1.4
   Fe2+ + sirohydrochlorin => 3 proton + Siroheme  (cytosol)
   Genes: g.231.peg.3742

Genes: 300267.13.peg.2710, g.231.peg.1583, g.231.peg.483, 300267.13.peg.2711, g.231.peg.548, g.231.peg.5100, g.231.peg.3009, 300267.13.peg.1589, g.231.peg.3742, g.231.peg.3776, g.231.peg.5347

Subsystem: Vitamin B12 metabolism